Stanieria-Cyanosphaera (paromita98/RECONSTRUCTION-OF-GENOME-SCALE-METABOLIC-MODEL): 8-amino-7-oxononanoate biosynthesis IV
Organism: Stanieria cyanosphaera
40 reactions and 5 genes.

- H+ + L-Alanine + Pimeloyl-CoA -> CO2 + CoA + 8-Amino-7-oxononanoate in the cytosol. 6-Carboxyhexanoyl-CoA:L-alanine C-carboxyhexanoyltransferase (decarboxylating) (EC 2.3.1.47), encoded by NC_019748_1_1406419_1405295 or NC_019748_1_4781101_4782246.
- H+ + NADH + (2E)-Dodecenoyl-[acp] -> NAD + Dodecanoyl-ACP in the cytosol. Dodecanoyl-[acyl-carrier protein]:malonyl-CoA C-acyltransferase(decarboxylating, oxoacyl- and enoyl-reducing) (EC 2.3.1.86), encoded by NC_019748_1_245773_247245 or NC_019748_1_2806645_2807409.
- (R)-3-Hydroxybutanoyl-[acyl-carrier protein] -> H2O + But-2-enoyl-[acyl-carrier protein] in the cytosol. (3R)-3-Hydroxybutanoyl-[acyl-carrier-protein] hydro-lyase (EC 4.2.1.59, 4.2.1.58, 4.2.1.60, 4.2.1.61), no gene assigned.
- H+ + NADH + But-2-enoyl-[acyl-carrier protein] -> NAD + Butyryl-ACP in the cytosol. Butyryl-[acyl-carrier protein]:malonyl-CoA C-acyltransferase(decarboxylating, oxoacyl- and enoyl-reducing) (EC 2.3.1.86), encoded by NC_019748_1_245773_247245 or NC_019748_1_2806645_2807409.
- (R)-3-Hydroxyacyl-[acyl-carrier protein] <-> H2O + But-2-enoyl-[acyl-carrier protein] in the cytosol. 3-hydroxyacyl-[acyl-carrier-protein] dehydratase (n-C4:0) (EC 4.2.1.59, 4.2.1.58, 4.2.1.60, 4.2.1.61), no gene assigned.
- D-3-Hydroxyhexanoyl-[acp] <-> H2O + (2E)-Hexenoyl-[acp] in the cytosol. (3R)-3-Hydroxybutanoyl-[acyl-carrier-protein] hydro-lyase (EC 2.3.1.86), encoded by NC_019748_1_245773_247245.
- H+ + NADH + (2E)-Hexenoyl-[acp] -> NAD + Hexanoyl-ACP in the cytosol. Hexanoyl-[acyl-carrier protein]:malonyl-CoA C-acyltransferase(decarboxylating, oxoacyl- and enoyl-reducing) (EC 2.3.1.86), encoded by NC_019748_1_245773_247245 or NC_019748_1_2806645_2807409.
- R-3-hydroxypalmitoyl-acyl-carrierprotein- <-> H2O + (2E)-Hexadecenoyl-[acp] in the cytosol. (3R)-3-Hydroxypalmitoyl-[acyl-carrier-protein] hydro-lyase (EC 2.3.1.86), encoded by NC_019748_1_245773_247245.
- H+ + NADH + (2E)-Hexadecenoyl-[acp] -> NAD + hexadecanoyl-acp in the cytosol. Hexadecanoyl-[acyl-carrier protein]:malonyl-CoA C-acyltransferase(decarboxylating, oxoacyl- and enoyl-reducing) (EC 2.3.1.86), encoded by NC_019748_1_245773_247245 or NC_019748_1_2806645_2807409.
- H+ + NADH + (2E)-Hexadecenoyl-[acp] -> NAD + Palmitoyl-ACP in the cytosol. trans hexadecenoyl-[acp] reductase (EC 1.3.1.9), encoded by NC_019748_1_2806645_2807409.
- (R)-3-Hydroxyoctanoyl-[acyl-carrier protein] -> H2O + (2E)-Octenoyl-[acp] in the cytosol. (3R)-3-Hydroxybutanoyl-[acyl-carrier-protein] hydro-lyase (EC 2.3.1.86), encoded by NC_019748_1_245773_247245.
- H+ + NADH + (2E)-Octenoyl-[acp] -> NAD + Octanoyl-ACP in the cytosol. Octanoyl-[acyl-carrier protein]:malonyl-CoA C-acyltransferase(decarboxylating, oxoacyl- and enoyl-reducing) (EC 2.3.1.86), encoded by NC_019748_1_245773_247245 or NC_019748_1_2806645_2807409.
- HMA <-> H2O + (2E)-Tetradecenoyl-[acp] in the cytosol. (3R)-3-Hydroxypalmitoyl-[acyl-carrier-protein] hydro-lyase (EC 2.3.1.86), encoded by NC_019748_1_245773_247245.
- H+ + NADH + (2E)-Tetradecenoyl-[acp] -> NAD + Myristoyl-ACP in the cytosol. Tetradecanoyl-[acyl-carrier protein]:malonyl-CoA C-acyltransferase(decarboxylating, oxoacyl- and enoyl-reducing) (EC 2.3.1.86), encoded by NC_019748_1_245773_247245 or NC_019748_1_2806645_2807409.
- NADP + R-3-hydroxypalmitoyl-acyl-carrierprotein- <-> H+ + NADPH + 3-oxohexadecanoyl-acp in the cytosol. (3R)-3-Hydroxypalmitoyl-[acyl-carrier-protein]:NADP+ oxidoreductase (EC 2.3.1.86), encoded by NC_019748_1_245773_247245 or NC_019748_1_2458423_2459154.
- NADP + D-3-Hydroxyhexanoyl-[acp] <-> H+ + NADPH + 3-Oxohexanoyl-[acp] in the cytosol. (3R)-3-Hydroxyhexanoyl-[acyl-carrier-protein]:NADP+ oxidoreductase (EC 2.3.1.86), encoded by NC_019748_1_245773_247245 or NC_019748_1_2458423_2459154.
- H+ + NADPH + 3-oxodecanoyl-acp -> NADP + (R)-3-Hydroxydecanoyl-[acyl-carrier protein] in the cytosol. (3R)-3-Hydroxydecanoyl-[acyl-carrier-protein]:NADP+ oxidoreductase (EC 2.3.1.86), encoded by NC_019748_1_245773_247245 or NC_019748_1_2458423_2459154.
- (R)-3-Hydroxydecanoyl-[acyl-carrier protein] <-> H2O + (2E)-Decenoyl-[acp] in the cytosol. (3R)-3-Hydroxybutanoyl-[acyl-carrier-protein] hydro-lyase (EC 2.3.1.86), encoded by NC_019748_1_245773_247245.
- H+ + NADH + (2E)-Decenoyl-[acp] -> NAD + Decanoyl-ACP in the cytosol. Decanoyl-[acyl-carrier protein]:malonyl-CoA C-acyltransferase(decarboxylating, oxoacyl- and enoyl-reducing) (EC 2.3.1.86), encoded by NC_019748_1_245773_247245 or NC_019748_1_2806645_2807409.
- NADP + (R)-3-Hydroxybutanoyl-[acyl-carrier protein] <-> H+ + NADPH + Acetoacetyl-ACP in the cytosol. (3R)-3-Hydroxybutanoyl-[acyl-carrier protein]:NADP+ oxidoreductase (EC 2.3.1.86), encoded by NC_019748_1_245773_247245 or NC_019748_1_2458423_2459154.
- NADP + D-3-Hydroxydodecanoyl-[acp] <-> H+ + NADPH + 3-oxododecanoyl-acp in the cytosol. (3R)-3-Hydroxydodecanoyl-[acyl-carrier-protein]:NADP+ oxidoreductase (EC 2.3.1.86), encoded by NC_019748_1_245773_247245 or NC_019748_1_2458423_2459154.
- NADP + (R)-3-Hydroxyoctanoyl-[acyl-carrier protein] <-> H+ + NADPH + 3-oxooctanoyl-acp in the cytosol. (3R)-3-Hydroxyoctanoyl-[acyl-carrier-protein]:NADP+ oxidoreductase (EC 2.3.1.86), encoded by NC_019748_1_245773_247245 or NC_019748_1_2458423_2459154.
- NADP + HMA <-> H+ + NADPH + 3-oxotetradecanoyl-acp in the cytosol. (3R)-3-Hydroxytetradecanoyl-[acyl-carrier-protein]:NADP+ oxidoreductase (EC 2.3.1.86), encoded by NC_019748_1_245773_247245 or NC_019748_1_2458423_2459154.
- H+ + NADH + trans-2,3-Dehydroacyl-[acyl-carrier protein] -> NAD + Acyl-[acyl-carrier protein] in the cytosol. acyl-[acyl-carrier-protein]:NAD+ oxidoreductase (EC 1.3.1.9), encoded by NC_019748_1_2806645_2807409.
- R-3-hydroxypalmitoyl-acyl-carrierprotein- <-> H2O + 2-Hexadecenoyl-[acyl-carrier protein] in the cytosol. (3R)-3-Hydroxypalmitoyl-[acyl-carrier protein] hydro-lyase (EC 4.2.1.59, 4.2.1.58, 4.2.1.60, 4.2.1.61), no gene assigned.
- H+ + NADH + (2E)-Octadecenoyl-[acp] -> NAD + Stearoyl-[acyl-carrier protein] in the cytosol. rxn07579 (EC 1.3.1.9), encoded by NC_019748_1_2806645_2807409.
- H+ + NADPH + 3-oxo-cis-dodec-5-enoyl-[acyl-carrier protein] <-> NADP + (R)-3-hydroxy-cis-dodec-5-enoyl-[acyl-carrier protein] in the cytosol. 3-oxoacyl-[acyl-carrier-protein] reductase (n-C12:1) (EC 1.1.1.100), encoded by NC_019748_1_2458423_2459154.
- (R)-3-hydroxy-cis-dodec-5-enoyl-[acyl-carrier protein] -> H2O + trans-3-cis-5-dodecenoyl-[acyl-carrier protein] in the cytosol. 3-hydroxyacyl-[acyl-carrier-protein] dehydratase (n-C12:1) (EC 4.2.1.59, 4.2.1.58, 4.2.1.60, 4.2.1.61), no gene assigned.
- H+ + NADH + trans-3-cis-5-dodecenoyl-[acyl-carrier protein] <-> NAD + cis-dodec-5-enoyl-[acyl-carrier protein] in the cytosol. enoyl-[acyl-carrier-protein] reductase (NADH) (n-C12:1) (EC 1.3.1.9), encoded by NC_019748_1_2806645_2807409.
- H+ + NADPH + 3-oxo-cis-myristol-7-eoyl-[acyl-carrier protein] <-> NADP + (R)-3-hydroxy-cis-myristol-7-eoyl-[acyl-carrier protein] in the cytosol. 3-oxoacyl-[acyl-carrier-protein] reductase (n-C14:1) (EC 1.1.1.100), encoded by NC_019748_1_2458423_2459154.
- (R)-3-hydroxy-cis-myristol-7-eoyl-[acyl-carrier protein] -> H2O + trans-3-cis-7-myristoleoyl-[acyl-carrier protein] in the cytosol. 3-hydroxyacyl-[acyl-carrier-protein] dehydratase (n-C14:1) (EC 4.2.1.59, 4.2.1.58, 4.2.1.60, 4.2.1.61), no gene assigned.
- H+ + NADH + trans-3-cis-7-myristoleoyl-[acyl-carrier protein] <-> NAD + Tetradecenoyl-ACP in the cytosol. enoyl-[acyl-carrier-protein] reductase (NADH) (n-C14:1) (EC 1.3.1.9), encoded by NC_019748_1_2806645_2807409.
- H+ + NADPH + 3-oxo-cis-palm-9-eoyl-[acyl-carrier protein] <-> NADP + (R)-3-hydroxy-cis-palm-9-eoyl-[acyl-carrier protein] in the cytosol. 3-oxoacyl-[acyl-carrier-protein] reductase (n-C16:1) (EC 1.1.1.100), encoded by NC_019748_1_2458423_2459154.
- (R)-3-hydroxy-cis-palm-9-eoyl-[acyl-carrier protein] -> H2O + trans-3-cis-9-palmitoleoyl-[acyl-carrier protein] in the cytosol. 3-hydroxyacyl-[acyl-carrier-protein] dehydratase (n-C16:1) (EC 4.2.1.59, 4.2.1.58, 4.2.1.60, 4.2.1.61), no gene assigned.
- H+ + NADH + trans-3-cis-9-palmitoleoyl-[acyl-carrier protein] <-> NAD + Hexadecenoyl-ACP in the cytosol. enoyl-[acyl-carrier-protein] reductase (NADH) (n-C16:1) (EC 1.3.1.9), encoded by NC_019748_1_2806645_2807409.
- H+ + NADPH + 3-Oxooctadecanoyl-[acyl-carrier protein] <-> NADP + R-3-Hydroxyoctadecanoyl-acyl-carrierprotein- in the cytosol. 3-oxoacyl-[acyl-carrier-protein] reductase (n-C18:0) (EC 1.1.1.100), encoded by NC_019748_1_2458423_2459154.
- R-3-Hydroxyoctadecanoyl-acyl-carrierprotein- -> H2O + trans-octadec-2-enoyl-[acyl-carrier protein] in the cytosol. 3-hydroxyacyl-[acyl-carrier-protein] dehydratase (n-C18:0) (EC 4.2.1.59, 4.2.1.58, 4.2.1.60, 4.2.1.61), no gene assigned.
- H+ + NADPH + 3-oxo-cis-vacc-11-enoyl-[acyl-carrier protein] <-> NADP + (R)-3-hydroxy-cis-vacc-11-enoyl-[acyl-carrier protein] in the cytosol. 3-oxoacyl-[acyl-carrier-protein] reductase (n-C18:1) (EC 1.1.1.100), encoded by NC_019748_1_2458423_2459154.
- (R)-3-hydroxy-cis-vacc-11-enoyl-[acyl-carrier protein] -> H2O + trans-3-cis-11-vacceoyl-[acyl-carrier protein] in the cytosol. 3-hydroxyacyl-[acyl-carrier-protein] dehydratase (n-C18:1) (EC 4.2.1.59, 4.2.1.58, 4.2.1.60, 4.2.1.61), no gene assigned.
- H+ + NADH + trans-3-cis-11-vacceoyl-[acyl-carrier protein] <-> NAD + Octadecenoyl-ACP in the cytosol. enoyl-[acyl-carrier-protein] reductase (NADH) (n-C18:1) (EC 1.3.1.9), encoded by NC_019748_1_2806645_2807409.